Lactobacillus brevis strain TMW 1.2108 (Tjmoutinho/Lactobacillus): D-Glutamine and D-glutamate metabolism
Organism: Levilactobacillus brevis
3 reactions and 2 genes.
The model file names no subsystems; reactions are grouped by the subsystem or pathway that their identifiers have in BiGG, VMH, KEGG or MetaCyc, so a group may be only a fragment of its pathway.

reaction | equation | compartment | EC | gene rule | PMID
glutamate racemase | L-Glutamate <=> D-Glutamate | cytosol | 5.1.1.3 | 1580__SBML_DOTwSBML_DOT__peg_._1014 | -
UDP-N-acetylmuramoyl-L-alanine:D-glutamate ligase(ADP-forming) | ATP + D-Glutamate + UDP-N-acetylmuramoyl-L-alanine => ADP + Phosphate + H+ + UDP-N-acetylmuramoyl-L-alanyl-D-glutamate | cytosol | 6.3.2.9 | 1580__SBML_DOTwSBML_DOT__peg_._1603 | -
UDP-N-acetylmuramate:L-alanine ligase (ADP-forming) | ATP + L-Alanine + UDP-MurNAc => ADP + Phosphate + H+ + UDP-N-acetylmuramoyl-L-alanine | cytosol | 6.3.2.8 | - | -